Ascorbate and aldarate metabolism in Rickettsia rickettsii str. Hauke
Subsystem of Path2Models BMID000000140634, a genome-scale metabolic model of Rickettsia rickettsii str. Hauke. It holds 1 reaction and 1 gene.
The model assigns no subsystems; reactions are grouped by the KEGG pathway of their KEGG reaction, so a group may be only a fragment of its pathway. Arrows are two-way because the pipeline did not curate directions.

1. UDP-glucose:NAD+ 6-oxidoreductase, EC 1.1.1.22
   H2O + UDP-D-glucose(2-) + 2 NAD(+) <=> 3 H(+) + 2 NADH(2-) + UDP-alpha-D-glucuronate(3-)  (intracellular)
   Genes: RPM_06655